RNA polymerase - Wolbachia endosymbiont of Folsomia candida
KEGG pathway weo03020
Organism: Wolbachia endosymbiont of Folsomia candida (Prokaryotes > Bacteria > Alphaproteobacteria > Wolbachia)
Derived from the reference map by orthology, which does not show that the pathway is active here.
Class: Genetic Information Processing > Transcription

Genes:
  ASM33_02055: DNA-directed RNA polymerase subunit beta/beta' [K13797; EC 2.7.7.6]
  ASM33_01525: DNA-directed RNA polymerase subunit alpha [K03040; EC 2.7.7.6]
  ASM33_04355: DNA-directed RNA polymerase subunit omega [K03060; EC 2.7.7.6]
